Pathway: Carbon metabolism - Azoarcus sp. KH32C
KEGG pathway aza01200
Organism: Azoarcus sp. KH32C (Prokaryotes > Bacteria > Betaproteobacteria > Azoarcus)
Derived from the reference map by orthology, which does not show that the pathway is active here.
Class: Pathway map

[Reductive pentose phosphate cycle (Calvin cycle) (module M00165, complete in this genome)]
(1) CO2 + D-Ribulose 1,5-bisphosphate => 3-Phospho-D-glycerate. D-Ribulose 1,5-bisphosphate + CO2 + H2O <=> 2 3-Phospho-D-glycerate (R00024, EC 4.1.1.39). Catalysed by ribulose-bisphosphate carboxylase large chain: cbbL_rbcL (AZKH_p0231); ribulose-bisphosphate carboxylase small chain: cbbS_rbcS (AZKH_p0230).
(2) 3-Phospho-D-glycerate <=> 3-Phospho-D-glyceroyl phosphate. ATP + 3-Phospho-D-glycerate <=> ADP + 3-Phospho-D-glyceroyl phosphate (R01512, EC 2.7.2.3). Catalysed by phosphoglycerate kinase: pgk (AZKH_0975), pqk (AZKH_p0224).
(3) 3-Phospho-D-glyceroyl phosphate <=> D-Glyceraldehyde 3-phosphate. D-Glyceraldehyde 3-phosphate + Orthophosphate + NAD+ <=> 3-Phospho-D-glyceroyl phosphate + NADH + H+ (R01061, EC 1.2.1.12). Catalysed by glyceraldehyde 3-phosphate dehydrogenase (phosphorylating): gapA (AZKH_0976), cbbG (AZKH_p0225).
(4) D-Glyceraldehyde 3-phosphate <=> Glycerone phosphate (R01015, EC 5.3.1.1). Catalysed by triosephosphate isomerase (TIM): tpiA (AZKH_3070).
(5) D-Glyceraldehyde 3-phosphate + Glycerone phosphate <=> D-Fructose 1,6-bisphosphate. D-Fructose 1,6-bisphosphate <=> Glycerone phosphate + D-Glyceraldehyde 3-phosphate (R01068, EC 4.1.2.13). Catalysed by fructose-bisphosphate aldolase, class II: fbaA (AZKH_0970), cbbA (AZKH_p0223).
(6) D-Fructose 1,6-bisphosphate => D-Fructose 6-phosphate. D-Fructose 1,6-bisphosphate + H2O <=> D-Fructose 6-phosphate + Orthophosphate (R00762, EC 3.1.3.11). Catalysed by fructose-1,6-bisphosphatase I / sedoheptulose-1,7-bisphosphatase: fbp (AZKH_p0228); fructose-1,6-bisphosphatase I: fbp (AZKH_0863).
(7) D-Fructose 6-phosphate + D-Glyceraldehyde 3-phosphate <=> D-Erythrose 4-phosphate + D-Xylulose 5-phosphate (R01067, EC 2.2.1.1). Catalysed by transketolase: tkt (AZKH_0977), tktA (AZKH_p0226), tktA (AZKH_p0608), tktB (AZKH_p0609), tktA (AZKH_p0614).
(8) D-Erythrose 4-phosphate + Glycerone phosphate => Sedoheptulose 1,7-bisphosphate. Sedoheptulose 1,7-bisphosphate <=> Glycerone phosphate + D-Erythrose 4-phosphate (R01829, EC 4.1.2.13). Catalysed by fructose-bisphosphate aldolase, class II: fbaA, cbbA.
(9) From the product of step 7: D-Erythrose 4-phosphate + D-Fructose 6-phosphate <=> Sedoheptulose 7-phosphate + D-Glyceraldehyde 3-phosphate. Sedoheptulose 7-phosphate + D-Glyceraldehyde 3-phosphate <=> D-Erythrose 4-phosphate + D-Fructose 6-phosphate (R08575, EC 2.2.1.2). Catalysed by transaldolase: talA (AZKH_3263).
(10) From the product of step 8: Sedoheptulose 1,7-bisphosphate => Sedoheptulose 7-phosphate. Sedoheptulose 1,7-bisphosphate + H2O <=> Sedoheptulose 7-phosphate + Orthophosphate (R01845, EC 3.1.3.11, 3.1.3.37). Catalysed by fructose-1,6-bisphosphatase I / sedoheptulose-1,7-bisphosphatase: fbp.
(11) Sedoheptulose 7-phosphate + D-Glyceraldehyde 3-phosphate <=> D-Ribose 5-phosphate + D-Xylulose 5-phosphate (R01641, EC 2.2.1.1). Catalysed by transketolase: tkt, tktA, tktB.
(12) D-Ribose 5-phosphate <=> D-Ribulose 5-phosphate (R01056, EC 5.3.1.6). Catalysed by ribose 5-phosphate isomerase A: rpiA (AZKH_0987).
(13) From the product of step 11: D-Xylulose 5-phosphate <=> D-Ribulose 5-phosphate. D-Ribulose 5-phosphate <=> D-Xylulose 5-phosphate (R01529, EC 5.1.3.1). Catalysed by ribulose-phosphate 3-epimerase: rpe (AZKH_3675).
(14) D-Ribulose 5-phosphate => D-Ribulose 1,5-bisphosphate. ATP + D-Ribulose 5-phosphate <=> ADP + D-Ribulose 1,5-bisphosphate (R01523, EC 2.7.1.19). Catalysed by phosphoribulokinase: prkB (AZKH_0978), prkB (AZKH_p0227).

[Glycolysis (Embden-Meyerhof pathway), glucose => pyruvate (module M00001, complete in this genome)]
(1) alpha-D-Glucose => alpha-D-Glucose 6-phosphate. ATP + alpha-D-Glucose <=> ADP + alpha-D-Glucose 6-phosphate (R01786, EC 2.7.1.2). Catalysed by glucokinase: AZKH_2682, glk (AZKH_2689).
(2) alpha-D-Glucose 6-phosphate <=> D-Fructose 6-phosphate (R13199, EC 5.3.1.9). Catalysed by glucose-6-phosphate isomerase: pgi (AZKH_2712).
(3) D-Fructose 6-phosphate => D-Fructose 1,6-bisphosphate. ATP + D-Fructose 6-phosphate <=> ADP + D-Fructose 1,6-bisphosphate (R00756, EC 2.7.1.11). Catalysed by ATP-dependent phosphofructokinase / diphosphate-dependent phosphofructokinase: pfkA (AZKH_3242).
(4) D-Fructose 1,6-bisphosphate <=> Glycerone phosphate + D-Glyceraldehyde 3-phosphate. Reaction R01068 (fbaA, cbbA), as in step 5 of module M00165.
(5) Glycerone phosphate <=> D-Glyceraldehyde 3-phosphate. Reaction R01015 (tpiA), as in step 4 of module M00165.
(6) D-Glyceraldehyde 3-phosphate <=> 3-Phospho-D-glyceroyl phosphate. Reaction R01061 (gapA, cbbG), as in step 3 of module M00165.
(7) 3-Phospho-D-glyceroyl phosphate <=> 3-Phospho-D-glycerate. Reaction R01512 (pgk, pqk), as in step 2 of module M00165.
(8) 3-Phospho-D-glycerate <=> 2-Phospho-D-glycerate. 2-Phospho-D-glycerate <=> 3-Phospho-D-glycerate (R01518, EC 5.4.2.11, 5.4.2.12). Catalysed by 2,3-bisphosphoglycerate-independent phosphoglycerate mutase: AZKH_2560; 2,3-bisphosphoglycerate-dependent phosphoglycerate mutase: gpmB (AZKH_1010).
(9) 2-Phospho-D-glycerate <=> Phosphoenolpyruvate. 2-Phospho-D-glycerate <=> Phosphoenolpyruvate + H2O (R00658, EC 4.2.1.11). Catalysed by enolase 1/2/3: eno (AZKH_2058), eno (AZKH_2721).
(10) Phosphoenolpyruvate => Pyruvate. ATP + Pyruvate <=> ADP + Phosphoenolpyruvate (R00200, EC 2.7.1.40). Catalysed by pyruvate kinase: pykA (AZKH_0972), pykA (AZKH_2719), pykA (AZKH_3398).

[Citrate cycle (TCA cycle, Krebs cycle) (module M00009, complete in this genome)]
(1) Acetyl-CoA + Oxaloacetate <=> Citrate. Citrate + CoA <=> Acetyl-CoA + H2O + Oxaloacetate (R00351, EC 2.3.3.1). Catalysed by citrate synthase: gltA (AZKH_1823).
(2) Citrate => Isocitrate. Citrate <=> cis-Aconitate + H2O (R01325, EC 4.2.1.3). Catalysed by aconitate hydratase 2 / 2-methylisocitrate dehydratase: acnB (AZKH_2970); aconitate hydratase A / 2-methylisocitrate dehydratase: acnA (AZKH_1477). Then: Isocitrate <=> cis-Aconitate + H2O (R01900, EC 4.2.1.3). Catalysed by aconitate hydratase 2 / 2-methylisocitrate dehydratase: acnB; aconitate hydratase A / 2-methylisocitrate dehydratase: acnA. Alternatively: Citrate <=> Isocitrate (R01324, EC 4.2.1.3). Catalysed by aconitate hydratase 2 / 2-methylisocitrate dehydratase: acnB; aconitate hydratase A / 2-methylisocitrate dehydratase: acnA.
(3) Isocitrate => 2-Oxoglutarate. Isocitrate + NADP+ <=> Oxalosuccinate + NADPH + H+ (R01899, EC 1.1.1.42). Catalysed by isocitrate dehydrogenase: idh (AZKH_1230), icd (AZKH_1231). Then: Oxalosuccinate <=> 2-Oxoglutarate + CO2 (R00268, EC 1.1.1.42). Catalysed by isocitrate dehydrogenase: idh, icd. Alternatively: Isocitrate + NADP+ <=> 2-Oxoglutarate + CO2 + NADPH + H+ (R00267, EC 1.1.1.42). Catalysed by isocitrate dehydrogenase: idh, icd.
(4) 2-Oxoglutarate + Enzyme N6-(lipoyl)lysine => [Dihydrolipoyllysine-residue succinyltransferase] S-succinyldihydrolipoyllysine. 2-Oxoglutarate + Thiamin diphosphate <=> 3-Carboxy-1-hydroxypropyl-ThPP + CO2 (R00621, EC 1.2.4.2). Catalysed by 2-oxoglutarate dehydrogenase E1 component: sucA (AZKH_1824), sucA (AZKH_p0468). Then: 3-Carboxy-1-hydroxypropyl-ThPP + Enzyme N6-(lipoyl)lysine <=> [Dihydrolipoyllysine-residue succinyltransferase] S-succinyldihydrolipoyllysine + Thiamin diphosphate (R03316, EC 1.2.4.2). Catalysed by 2-oxoglutarate dehydrogenase E1 component: sucA. Alternatively: 2-Oxoglutarate + Enzyme N6-(lipoyl)lysine <=> [Dihydrolipoyllysine-residue succinyltransferase] S-succinyldihydrolipoyllysine + CO2 (R01700, EC 1.2.4.2). Catalysed by 2-oxoglutarate dehydrogenase E1 component: sucA.
(5) [Dihydrolipoyllysine-residue succinyltransferase] S-succinyldihydrolipoyllysine => Succinyl-CoA + Enzyme N6-(dihydrolipoyl)lysine. Succinyl-CoA + Enzyme N6-(dihydrolipoyl)lysine <=> CoA + [Dihydrolipoyllysine-residue succinyltransferase] S-succinyldihydrolipoyllysine (R02570, EC 2.3.1.61). Catalysed by 2-oxoglutarate dehydrogenase E2 component (dihydrolipoamide succinyltransferase): sucB_odhB (AZKH_1825), sucB_odhB (AZKH_p0467).
(6) Enzyme N6-(dihydrolipoyl)lysine => Enzyme N6-(lipoyl)lysine. Enzyme N6-(dihydrolipoyl)lysine + NAD+ <=> Enzyme N6-(lipoyl)lysine + NADH + H+ (R07618, EC 1.8.1.4). Catalysed by dihydrolipoyl dehydrogenase: lpd (AZKH_1445), odhL_ldp (AZKH_1826).
  Alternative to steps 4-5: 2-Oxoglutarate <=> Succinyl-CoA. 2 Reduced ferredoxin + Succinyl-CoA + CO2 + 2 H+ <=> 2 Oxidized ferredoxin + 2-Oxoglutarate + CoA (R01197, EC 1.2.7.11, 1.2.7.3). Catalysed by 2-oxoglutarate/2-oxoacid ferredoxin oxidoreductase subunit alpha: korA (AZKH_1674), korA (AZKH_2909), korA (AZKH_p0584); 2-oxoglutarate/2-oxoacid ferredoxin oxidoreductase subunit beta: korB (AZKH_1675), korB (AZKH_2908), korB (AZKH_p0583).
(7) Succinyl-CoA <=> Succinate. ATP + Succinate + CoA <=> ADP + Orthophosphate + Succinyl-CoA (R00405, EC 6.2.1.5). Catalysed by succinyl-CoA synthetase alpha subunit: sucD (AZKH_0772); succinyl-CoA synthetase beta subunit: sucC (AZKH_0771). Alternatively: Succinyl-CoA + Acetate <=> Acetyl-CoA + Succinate (R10343, EC 2.8.3.18). Catalysed by succinyl-CoA:acetate CoA-transferase: cat1 (AZKH_4172).
(8) Succinate <=> Fumarate. Quinone + Succinate <=> Hydroquinone + Fumarate (R02164, EC 1.3.5.1). Catalysed by succinate dehydrogenase flavoprotein subunit: sdhA (AZKH_1820); succinate dehydrogenase iron-sulfur subunit: sdhB (AZKH_1821), sdhB (AZKH_p0096); succinate dehydrogenase cytochrome b subunit: sdhC (AZKH_1818), sdhC (AZKH_p0098); succinate dehydrogenase membrane anchor subunit: sdhD (AZKH_1819), sdhD (AZKH_p0097); succinate dehydrogenase flavoprotein subunit: frdA (AZKH_0529); succinate dehydrogenase iron-sulfur subunit: frdB (AZKH_0530); succinate dehydrogenase subunit C: frdC (AZKH_0531); succinate dehydrogenase subunit D: frdD (AZKH_0532).
(9) Fumarate <=> (S)-Malate. (S)-Malate <=> Fumarate + H2O (R01082, EC 4.2.1.2). Catalysed by fumarate hydratase, class I: fumA (AZKH_1718); fumarate hydratase, class II: fumC (AZKH_4118).
(10) (S)-Malate <=> Oxaloacetate. (S)-Malate + NAD+ <=> Oxaloacetate + NADH + H+ (R00342, EC 1.1.1.37). Catalysed by malate dehydrogenase: mdh (AZKH_1816).

[Glyoxylate cycle (module M00012, complete in this genome)]
(1) Acetyl-CoA + Oxaloacetate <=> Citrate. Reaction R00351 (gltA), as in step 1 of module M00009.
(2) Citrate => cis-Aconitate. Reaction R01325 (acnB, acnA), as in step 2 of module M00009.
(3) cis-Aconitate => Isocitrate. Reaction R01900 (acnB, acnA), as in step 2 of module M00009.
(4) Isocitrate => Glyoxylate. Isocitrate <=> Succinate + Glyoxylate (R00479, EC 4.1.3.1). Catalysed by isocitrate/methylisocitrate lyase: aceA (AZKH_1214).
(5) Acetyl-CoA + Glyoxylate <=> (S)-Malate. (S)-Malate + CoA <=> Acetyl-CoA + H2O + Glyoxylate (R00472, EC 2.3.3.9). Catalysed by malate synthase: glcB (AZKH_1241).
(6) (S)-Malate <=> Oxaloacetate. Reaction R00342 (mdh), as in step 10 of module M00009.

[Entner-Doudoroff pathway, glucose-6P => glyceraldehyde-3P + pyruvate (module M00008, complete in this genome)]
(1) beta-D-Glucose 6-phosphate => D-Glucono-1,5-lactone 6-phosphate. beta-D-Glucose 6-phosphate + NADP+ <=> D-Glucono-1,5-lactone 6-phosphate + NADPH + H+ (R02736, EC 1.1.1.363, 1.1.1.49). Catalysed by glucose-6-phosphate 1-dehydrogenase: AZKH_2688, AZKH_2715.
(2) D-Glucono-1,5-lactone 6-phosphate => 6-Phospho-D-gluconate. D-Glucono-1,5-lactone 6-phosphate + H2O <=> 6-Phospho-D-gluconate (R02035, EC 3.1.1.31). Catalysed by 6-phosphogluconolactonase: AZKH_2714.
(3) 6-Phospho-D-gluconate => 2-Dehydro-3-deoxy-6-phospho-D-gluconate. 6-Phospho-D-gluconate <=> 2-Dehydro-3-deoxy-6-phospho-D-gluconate + H2O (R02036, EC 4.2.1.12). Catalysed by phosphogluconate dehydratase: edd (AZKH_2716).
(4) 2-Dehydro-3-deoxy-6-phospho-D-gluconate <=> D-Glyceraldehyde 3-phosphate + Pyruvate (R05605, EC 4.1.2.14). Catalysed by 2-dehydro-3-deoxyphosphogluconate aldolase / (4S)-4-hydroxy-2-oxoglutarate aldolase: AZKH_2717.

[Glycine cleavage system (module M00621, complete in this genome)]
(1) Glycine + Lipoylprotein <=> [Protein]-S8-aminomethyldihydrolipoyllysine + CO2 (R03425, EC 1.4.4.2). Catalysed by glycine cleavage system P protein (glycine dehydrogenase): gcvP (AZKH_2238), gcvP (AZKH_p0656).
(2) [Protein]-S8-aminomethyldihydrolipoyllysine + Tetrahydrofolate <=> Dihydrolipoylprotein + 5,10-Methylenetetrahydrofolate + Ammonia (R04125, EC 2.1.2.10). Catalysed by glycine cleavage system T protein (aminomethyltransferase): gcvT (AZKH_2240), gcvT (AZKH_p0653).
(3) Dihydrolipoylprotein => Lipoylprotein. Dihydrolipoylprotein + NAD+ <=> Lipoylprotein + NADH + H+ (R03815, EC 1.8.1.4). Catalysed by dihydrolipoyl dehydrogenase: lpd, odhL_ldp.
(4) From the substrate of step 2: Glycine + Tetrahydrofolate => Ammonia + 5,10-Methylenetetrahydrofolate. Glycine + Tetrahydrofolate + NAD+ <=> 5,10-Methylenetetrahydrofolate + Ammonia + CO2 + NADH + H+ (R01221, EC 1.4.1.27). Catalysed by glycine cleavage system P protein (glycine dehydrogenase): gcvP; dihydrolipoyl dehydrogenase: lpd, odhL_ldp; glycine cleavage system T protein (aminomethyltransferase): gcvT; glycine cleavage system H protein: gcvH (AZKH_2239), qcvH (AZKH_p0657).

[Serine biosynthesis, glycerate-3P => serine (module M00020, complete in this genome)]
(1) 3-Phospho-D-glycerate => 3-Phosphonooxypyruvate. 3-Phospho-D-glycerate + NAD+ <=> 3-Phosphonooxypyruvate + NADH + H+ (R01513, EC 1.1.1.95). Catalysed by D-3-phosphoglycerate dehydrogenase / 2-oxoglutarate reductase: AZKH_1928.
(2) 3-Phosphonooxypyruvate => O-Phospho-L-serine. O-Phospho-L-serine + 2-Oxoglutarate <=> 3-Phosphonooxypyruvate + L-Glutamate (R04173, EC 2.6.1.52). Catalysed by phosphoserine aminotransferase: AZKH_0826, serC (AZKH_3559).
(3) O-Phospho-L-serine => L-Serine. O-Phospho-L-serine + H2O <=> L-Serine + Orthophosphate (R00582, EC 3.1.3.3). Catalysed by phosphoserine phosphatase: serB (AZKH_2402); phosphoserine / homoserine phosphotransferase: thrH (AZKH_4427).

[Cysteine biosynthesis, serine => cysteine (module M00021, complete in this genome)]
(1) L-Serine => O-Acetyl-L-serine. L-Serine + Acetyl-CoA <=> O-Acetyl-L-serine + CoA (R00586, EC 2.3.1.30). Catalysed by serine O-acetyltransferase: AZKH_0944, cysE (AZKH_2818), nifP (AZKH_4104).
(2) O-Acetyl-L-serine + Hydrogen sulfide => L-Cysteine. O-Acetyl-L-serine + Hydrogen sulfide <=> L-Cysteine + Acetate (R00897, EC 2.5.1.47). Catalysed by cysteine synthase: cysK (AZKH_3261).

[Phosphate acetyltransferase-acetate kinase pathway, acetyl-CoA => acetate (module M00579, complete in this genome)]
(1) Acetyl-CoA <=> Acetyl phosphate. Acetyl-CoA + Orthophosphate <=> CoA + Acetyl phosphate (R00230, EC 2.3.1.8). Catalysed by phosphate acetyltransferase: AZKH_3179, pta (AZKH_4210).
(2) Acetyl phosphate <=> Acetate. ATP + Acetate <=> ADP + Acetyl phosphate (R00315, EC 2.7.2.1). Catalysed by acetate kinase: ackA (AZKH_4211).

[Reductive citrate cycle (Arnon-Buchanan cycle) (module M00173, partly present)]
(1) Acetyl-CoA <=> Pyruvate. 2 Reduced ferredoxin + Acetyl-CoA + CO2 + 2 H+ <=> 2 Oxidized ferredoxin + Pyruvate + CoA (R01196, EC 1.2.7.11). Catalysed by 2-oxoglutarate/2-oxoacid ferredoxin oxidoreductase subunit alpha: korA; 2-oxoglutarate/2-oxoacid ferredoxin oxidoreductase subunit beta: korB.
(2) Pyruvate => Phosphoenolpyruvate. ATP + Pyruvate + H2O <=> AMP + Phosphoenolpyruvate + Orthophosphate (R00199, EC 2.7.9.2). Catalysed by pyruvate, water dikinase: pps (AZKH_2038).
(3) Phosphoenolpyruvate => Oxaloacetate. Orthophosphate + Oxaloacetate <=> H2O + Phosphoenolpyruvate + CO2 (R00345, EC 4.1.1.31). Catalysed by phosphoenolpyruvate carboxylase: ppc (AZKH_0912), AZKH_2722.
  Alternative to steps 2-3: Pyruvate => Oxaloacetate. ATP + Pyruvate + HCO3- <=> ADP + Orthophosphate + Oxaloacetate (R00344, EC 6.4.1.1). Catalysed by pyruvate carboxylase: AZKH_p0179, AZKH_p0651.
(4) Oxaloacetate <=> (S)-Malate. Reaction R00342 (mdh), as in step 10 of module M00009.
(5) (S)-Malate <=> Fumarate. Reaction R01082 (fumA, fumC), as in step 9 of module M00009.
(6) Fumarate <=> Succinate. Reaction R02164 (sdhA, sdhB, sdhC, sdhD, frdA, frdB, frdC, frdD), as in step 8 of module M00009.
(7) Succinate <=> Succinyl-CoA. Reaction R00405 (sucD, sucC), as in step 7 of module M00009.
(8) Succinyl-CoA <=> 2-Oxoglutarate. Reaction R01197 (korA, korB), as in the alternative to steps 4-5 of module M00009.
(9) 2-Oxoglutarate <=> Isocitrate. Reaction R00267 (idh, icd), as in step 3 of module M00009.
(10) Isocitrate => cis-Aconitate. Reaction R01900 (acnB, acnA), as in step 2 of module M00009.
(11) cis-Aconitate => Citrate. Reaction R01325 (acnB, acnA), as in step 2 of module M00009.
(12) Citrate => (3S)-Citryl-CoA. Reaction R01322. No gene is listed for this step.
(13) (3S)-Citryl-CoA => Oxaloacetate + Acetyl-CoA. Reaction R00354. No gene is listed for this step.

[Formaldehyde assimilation, serine pathway (module M00346, partly present)]
(1) Glycine => L-Serine. 5,10-Methylenetetrahydrofolate + Glycine + H2O <=> Tetrahydrofolate + L-Serine (R00945, EC 2.1.2.1). Catalysed by glycine hydroxymethyltransferase: glyA (AZKH_1009), glyA (AZKH_p0186), glyA (AZKH_p0655).
(2) L-Serine => Hydroxypyruvate. Reaction R00588. No gene is listed for this step.
(3) Hydroxypyruvate => D-Glycerate. D-Glycerate + NAD+ <=> Hydroxypyruvate + NADH + H+ (R01388, EC 1.1.1.29). Catalysed by glycerate dehydrogenase: AZKH_p0615.
(4) D-Glycerate => 2-Phospho-D-glycerate. D-Glycerate + ATP <=> 2-Phospho-D-glycerate + ADP (R08572, EC 2.7.1.165). Catalysed by glycerate 2-kinase: ttuD (AZKH_2617), ttuD (AZKH_3396).
(5) 2-Phospho-D-glycerate <=> Phosphoenolpyruvate. Reaction R00658 (eno), as in step 9 of module M00001.
(6) Phosphoenolpyruvate => Oxaloacetate. Reaction R00345 (ppc, AZKH_2722), as in step 3 of module M00173.
(7) Oxaloacetate <=> (S)-Malate. Reaction R00342 (mdh), as in step 10 of module M00009.
(8) (S)-Malate => L-Malyl-CoA. Reaction R01256. No gene is listed for this step.
(9) L-Malyl-CoA <=> Glyoxylate. Reaction R00473. No gene is listed for this step.
(10) Glyoxylate => Glycine. Reaction R00588. No gene is listed for this step.

[Methylcitrate cycle (module M00982, partly present)]
(1) Oxaloacetate + Propanoyl-CoA <=> 2-Methylcitrate. Reaction R00931. No gene is listed for this step.
(2) 2-Methylcitrate => 2-Methyl-trans-aconitate. Reaction R11263. No gene is listed for this step.
(3) 2-Methyl-trans-aconitate <=> (Z)-But-2-ene-1,2,3-tricarboxylate (R11264, EC 5.3.3.-). Catalysed by 2-methylaconitate isomerase: prpF (AZKH_p0123).
(4) (Z)-But-2-ene-1,2,3-tricarboxylate <=> (2S,3R)-3-Hydroxybutane-1,2,3-tricarboxylate. (2S,3R)-3-Hydroxybutane-1,2,3-tricarboxylate <=> (Z)-But-2-ene-1,2,3-tricarboxylate + H2O (R04425, EC 4.2.1.99). Catalysed by aconitate hydratase 2 / 2-methylisocitrate dehydratase: acnB; aconitate hydratase A / 2-methylisocitrate dehydratase: acnA.
(5) (2S,3R)-3-Hydroxybutane-1,2,3-tricarboxylate <=> Succinate. (2S,3R)-3-Hydroxybutane-1,2,3-tricarboxylate <=> Pyruvate + Succinate (R00409, EC 4.1.3.30). Catalysed by isocitrate/methylisocitrate lyase: aceA.
(6) Succinate <=> Fumarate. Reaction R02164 (sdhA, sdhB, sdhC, sdhD, frdA, frdB, frdC, frdD), as in step 8 of module M00009.
(7) Fumarate <=> (S)-Malate. Reaction R01082 (fumA, fumC), as in step 9 of module M00009.
(8) (S)-Malate <=> Oxaloacetate. Reaction R00342 (mdh), as in step 10 of module M00009.

[Propanoyl-CoA metabolism, propanoyl-CoA => succinyl-CoA (module M00741, partly present)]
(1) Propanoyl-CoA => (S)-Methylmalonyl-CoA. ATP + Propanoyl-CoA + HCO3- <=> ADP + Orthophosphate + (S)-Methylmalonyl-CoA (R01859, EC 6.4.1.3). Catalysed by propionyl-CoA carboxylase alpha subunit: AZKH_2507, pccA (AZKH_4113); propionyl-CoA carboxylase beta subunit: pccB (AZKH_4114).
(2) (S)-Methylmalonyl-CoA => (R)-Methylmalonyl-CoA. Reaction R02765. No gene is listed for this step.
(3) (R)-Methylmalonyl-CoA <=> Succinyl-CoA (R00833, EC 5.4.99.2). Catalysed by methylmalonyl-CoA mutase: mutB (AZKH_4116).

[Further reactions]
  Acetyl-CoA => Malonyl-CoA. ATP + Acetyl-CoA + HCO3- <=> ADP + Orthophosphate + Malonyl-CoA (R00742, EC 6.4.1.2). Catalysed by acetyl-CoA carboxylase, biotin carboxylase subunit: accC (AZKH_3747); acetyl-CoA carboxylase carboxyl transferase subunit alpha: accA (AZKH_3688); acetyl-CoA carboxylase carboxyl transferase subunit beta: accD (AZKH_3106); acetyl-CoA carboxylase biotin carboxyl carrier protein: accB (AZKH_3746).
  3-Hydroxypropionyl-CoA => Propenoyl-CoA. 3-Hydroxypropionyl-CoA <=> Propenoyl-CoA + H2O (R03045, EC 4.2.1.17). Catalysed by 3-hydroxyacyl-CoA dehydrogenase / enoyl-CoA hydratase / 3-hydroxybutyryl-CoA epimerase: fadB (AZKH_4266), AZKH_p0353.
  3-Methylfumaryl-CoA => (3S)-Citramalyl-CoA. 3-Methylfumaryl-CoA + H2O <=> (3S)-Citramalyl-CoA (R09282, EC 4.2.1.153). Catalysed by 3-methylfumaryl-CoA hydratase: AZKH_1921.
  Crotonoyl-CoA <=> (S)-3-Hydroxybutanoyl-CoA. (S)-3-Hydroxybutanoyl-CoA <=> Crotonoyl-CoA + H2O (R03026, EC 4.2.1.17). Catalysed by 3-hydroxyacyl-CoA dehydrogenase / enoyl-CoA hydratase / 3-hydroxybutyryl-CoA epimerase: fadB, AZKH_p0353.
  (S)-3-Hydroxybutanoyl-CoA <=> Acetoacetyl-CoA. (S)-3-Hydroxybutanoyl-CoA + NAD+ <=> Acetoacetyl-CoA + NADH + H+ (R01975, EC 1.1.1.35). Catalysed by 3-hydroxyacyl-CoA dehydrogenase / enoyl-CoA hydratase / 3-hydroxybutyryl-CoA epimerase: fadB, AZKH_p0353; 3-hydroxyacyl-CoA dehydrogenase: AZKH_2337, AZKH_2514, AZKH_4263, hadH (AZKH_p0069).
  Acetoacetyl-CoA <=> Acetyl-CoA. 2 Acetyl-CoA <=> CoA + Acetoacetyl-CoA (R00238, EC 2.3.1.16, 2.3.1.9). Catalysed by acetyl-CoA C-acetyltransferase: AZKH_0512, AZKH_1732, AZKH_2164, thlA (AZKH_2284), AZKH_2336, AZKH_2350, AZKH_2984, AZKH_3176, fadA (AZKH_4267), atoB (AZKH_p0343), atoB (AZKH_p0347).
  Acetoacetyl-CoA <=> (R)-3-Hydroxybutanoyl-CoA. (R)-3-Hydroxybutanoyl-CoA + NADP+ <=> Acetoacetyl-CoA + NADPH + H+ (R01977, EC 1.1.1.36). Catalysed by acetoacetyl-CoA reductase: phbB (AZKH_3138), phbB (AZKH_3139).
  (R)-3-Hydroxybutanoyl-CoA <=> Crotonoyl-CoA. (R)-3-Hydroxybutanoyl-CoA <=> Crotonoyl-CoA + H2O (R03027, EC 4.2.1.55). Catalysed by 3-hydroxybutyryl-CoA dehydratase: AZKH_1173.
  D-Ribulose 1,5-bisphosphate => 2-Phosphoglycolate + 3-Phospho-D-glycerate. D-Ribulose 1,5-bisphosphate + Oxygen <=> 3-Phospho-D-glycerate + 2-Phosphoglycolate (R03140, EC 4.1.1.39). Catalysed by ribulose-bisphosphate carboxylase large chain: cbbL_rbcL; ribulose-bisphosphate carboxylase small chain: cbbS_rbcS.
  Hydrogen peroxide => Oxygen. 2 Hydrogen peroxide <=> Oxygen + 2 H2O (R00009, EC 1.11.1.6). Catalysed by catalase: AZKH_0717.
  beta-D-Glucose 6-phosphate => D-Glucono-1,5-lactone 6-phosphate. beta-D-Glucose 6-phosphate + NAD+ <=> D-Glucono-1,5-lactone 6-phosphate + NADH + H+ (R10907, EC 1.1.1.363). Catalysed by glucose-6-phosphate 1-dehydrogenase: AZKH_2688, AZKH_2715.
  CO2 <=> Formylmethanofuran. Formylmethanofuran + 2 Oxidized ferredoxin + H2O <=> Methanofuran + 2 Reduced ferredoxin + CO2 + 2 H+ (R03015, EC 1.2.7.12). Catalysed by formylmethanofuran dehydrogenase subunit A: fhcA (AZKH_p0241); formylmethanofuran dehydrogenase subunit B: fhcB (AZKH_p0242); formylmethanofuran dehydrogenase subunit C: fhcC (AZKH_p0239).
  Formylmethanofuran => 5-Formyl-5,6,7,8-tetrahydromethanopterin. Formylmethanofuran + 5,6,7,8-Tetrahydromethanopterin <=> Methanofuran + 5-Formyl-5,6,7,8-tetrahydromethanopterin (R03390, EC 2.3.1.101). Catalysed by formylmethanofuran--tetrahydromethanopterin N-formyltransferase: fhcD (AZKH_p0240).
  5-Formyl-5,6,7,8-tetrahydromethanopterin <=> 5,10-Methenyltetrahydromethanopterin. 5,10-Methenyltetrahydromethanopterin + H2O <=> 5-Formyl-5,6,7,8-tetrahydromethanopterin + H+ (R03464, EC 3.5.4.27). Catalysed by methenyltetrahydromethanopterin cyclohydrolase: AZKH_p0273.
  Acetate => Acetyl-CoA. ATP + Acetate + CoA <=> AMP + Diphosphate + Acetyl-CoA (R00235, EC 6.2.1.1). Catalysed by acetyl-CoA synthetase: acsB (AZKH_0568), acsB (AZKH_0851), ascB (AZKH_1504), acsB (AZKH_1719).
  CO2 <=> CO. CO + H2O + 2 Oxidized ferredoxin <=> CO2 + 2 Reduced ferredoxin + 2 H+ (R07157, EC 1.2.7.4). Catalysed by anaerobic carbon-monoxide dehydrogenase iron sulfur subunit: iron-sulfur cluster-binding protein (AZKH_1615).
  10-Formyltetrahydrofolate => 5,10-Methenyltetrahydrofolate. 5,10-Methenyltetrahydrofolate + H2O <=> 10-Formyltetrahydrofolate + H+ (R01655, EC 3.5.4.9). Catalysed by methylenetetrahydrofolate dehydrogenase (NADP+) / methenyltetrahydrofolate cyclohydrolase: folD (AZKH_1455), AZKH_p0143.
  5,10-Methenyltetrahydrofolate => 5,10-Methylenetetrahydrofolate. 5,10-Methylenetetrahydrofolate + NADP+ <=> 5,10-Methenyltetrahydrofolate + NADPH (R01220, EC 1.5.1.5). Catalysed by methylenetetrahydrofolate dehydrogenase (NADP+) / methenyltetrahydrofolate cyclohydrolase: folD, AZKH_p0143.
  5,10-Methylenetetrahydrofolate => 5-Methyltetrahydrofolate. 5-Methyltetrahydrofolate + NAD+ <=> 5,10-Methylenetetrahydrofolate + NADH + H+ (R07168, EC 1.5.1.54). Catalysed by methylenetetrahydrofolate reductase (NADH): metF (AZKH_0542), metF (AZKH_p0165), AZKH_p0203.
  Propanoyl-CoA => Propenoyl-CoA. Electron-transferring flavoprotein + Propanoyl-CoA <=> Reduced electron-transferring flavoprotein + Propenoyl-CoA (R04432, EC 1.3.8.1). Catalysed by butyryl-CoA dehydrogenase: AZKH_0513.
  3-Oxopropanoate => Acetyl-CoA. 3-Oxopropanoate + CoA + NAD+ <=> Acetyl-CoA + CO2 + NADH + H+ (R00705, EC 1.2.1.18, 1.2.1.27). Catalysed by malonate-semialdehyde dehydrogenase (acetylating) / methylmalonate-semialdehyde dehydrogenase: AZKH_0433.
  3-Oxopropanoate => Acetyl-CoA. 3-Oxopropanoate + CoA + NADP+ <=> Acetyl-CoA + CO2 + NADPH + H+ (R00706, EC 1.2.1.18). Catalysed by malonate-semialdehyde dehydrogenase (acetylating) / methylmalonate-semialdehyde dehydrogenase: AZKH_0433.
  Trimethylamine => 2-(Methylthio)ethanesulfonate. Trimethylamine + Coenzyme M <=> 2-(Methylthio)ethanesulfonate + Dimethylamine (R09124, EC 2.1.1.250). Catalysed by trimethylamine---corrinoid protein Co-methyltransferase: AZKH_p0144; trimethylamine corrinoid protein: AZKH_p0247.
  (S)-Malate <=> Pyruvate + CO2. (S)-Malate + NADP+ <=> Pyruvate + CO2 + NADPH + H+ (R00216, EC 1.1.1.40). Catalysed by malate dehydrogenase (oxaloacetate-decarboxylating)(NADP+): maeB (AZKH_0633), maeB (AZKH_1278).
  D-Ribose 5-phosphate <=> 5-Phospho-alpha-D-ribose 1-diphosphate. ATP + D-Ribose 5-phosphate <=> AMP + 5-Phospho-alpha-D-ribose 1-diphosphate (R01049, EC 2.7.6.1). Catalysed by ribose-phosphate pyrophosphokinase: prsA (AZKH_0693), AZKH_1496, prsA (AZKH_4382).
  2-Oxoglutarate <=> L-Glutamate. L-Glutamate + NADP+ + H2O <=> 2-Oxoglutarate + Ammonia + NADPH + H+ (R00248, EC 1.4.1.3). Catalysed by glutamate dehydrogenase (NAD(P)+): AZKH_0096.
  D-Glyceraldehyde => D-Glycerate. D-Glyceraldehyde + H2O + Oxidized ferredoxin <=> D-Glycerate + H+ + Reduced ferredoxin (R08571, EC 1.2.7.5). Catalysed by aldehyde:ferredoxin oxidoreductase: aorA (AZKH_1616), AZKH_2928.
  Pyruvate => Acetyl-CoA. Pyruvate + CoA + NAD+ <=> Acetyl-CoA + CO2 + NADH + H+ (R00209, EC 1.2.1.104). Catalysed by pyruvate dehydrogenase E1 component subunit alpha: pdhA (AZKH_1505); pyruvate dehydrogenase E1 component subunit beta: pdhB (AZKH_1506); pyruvate dehydrogenase E1 component: aceE (AZKH_1447); dihydrolipoyl dehydrogenase: lpd, odhL_ldp; pyruvate dehydrogenase E2 component (dihydrolipoyllysine-residue acetyltransferase): aceF (AZKH_1446), pdhC (AZKH_1507), AZKH_2273, pdhC (AZKH_3813).
  Butanoyl-CoA => Crotonoyl-CoA. Butanoyl-CoA + FAD <=> FADH2 + Crotonoyl-CoA (R01175, EC 1.3.8.1). Catalysed by butyryl-CoA dehydrogenase: AZKH_0513.
  (S)-3-Hydroxybutanoyl-CoA <=> Acetoacetyl-CoA. (S)-3-Hydroxybutanoyl-CoA + NADP+ <=> Acetoacetyl-CoA + NADPH + H+ (R01976, EC 1.1.1.157). Catalysed by 3-hydroxybutyryl-CoA dehydrogenase: paaH (AZKH_0411), paaH (AZKH_1856), AZKH_2291, AZKH_2351, hbdA (AZKH_3127), AZKH_3413, paaH (AZKH_4504), paaH (AZKH_p0481).
  D-Glyceraldehyde 3-phosphate => 3-Phospho-D-glycerate. D-Glyceraldehyde 3-phosphate + NADP+ + H2O <=> 3-Phospho-D-glycerate + NADPH + H+ (R01058, EC 1.2.1.9). Catalysed by glyceraldehyde-3-phosphate dehydrogenase (NADP+): AZKH_2720.
  2-Oxoglutarate => Succinyl-CoA. 2-Oxoglutarate + CoA + NAD+ <=> Succinyl-CoA + CO2 + NADH + H+ (R08549, EC 1.2.1.105). Catalysed by 2-oxoglutarate dehydrogenase E1 component: sucA; dihydrolipoyl dehydrogenase: lpd, odhL_ldp; 2-oxoglutarate dehydrogenase E2 component (dihydrolipoamide succinyltransferase): sucB_odhB.
  alpha-D-Glucose 6-phosphate <=> beta-D-Fructose 6-phosphate (R02740, EC 5.3.1.9). Catalysed by glucose-6-phosphate isomerase: pgi.
  L-Serine => Ammonia + Pyruvate. L-Serine <=> Pyruvate + Ammonia (R00220, EC 4.3.1.17, 4.3.1.19). Catalysed by L-serine dehydratase: sdaA (AZKH_p0185), sdaA (AZKH_p0654); threonine dehydratase: ilvA (AZKH_2550), ilvA (AZKH_4329), ilvA (AZKH_4428).
  Formylmethanofuran => Formate. Formylmethanofuran + H2O <=> Formate + Methanofuran (R08060, EC 1.2.7.12). Catalysed by formylmethanofuran dehydrogenase subunit A: fhcA; formylmethanofuran dehydrogenase subunit B: fhcB; formylmethanofuran dehydrogenase subunit C: fhcC.
  Formate => CO2. Formate + NAD+ <=> H+ + CO2 + NADH (R00519, EC 1.17.1.9). Catalysed by formate dehydrogenase major subunit: fdhA (AZKH_0075), fdhA (AZKH_4498), fdhF (AZKH_p0279); formate dehydrogenase iron-sulfur subunit: fdhB (AZKH_0076), AZKH_p0278; formate dehydrogenase subunit delta: fdsD (AZKH_p0281); formate dehydrogenase subunit gamma: fdhC (AZKH_0078), fdhC (AZKH_p0277); formate dehydrogenase beta subunit: fdhB (AZKH_4499).
  5,10-Methylenetetrahydromethanopterin => 5,10-Methenyltetrahydromethanopterin. 5,10-Methylenetetrahydromethanopterin + NADP+ <=> 5,10-Methenyltetrahydromethanopterin + NADPH (R08059, EC 1.5.1.-). Catalysed by methylene-tetrahydromethanopterin dehydrogenase: AZKH_p0275.
  Dimethylamine => Methylamine. Dimethylamine + H2O + Electron-transferring flavoprotein <=> Methylamine + Formaldehyde + Reduced electron-transferring flavoprotein (R01588, EC 1.5.8.1). Catalysed by dimethylamine/trimethylamine dehydrogenase: AZKH_p0217.
  Trimethylamine => Dimethylamine. Trimethylamine + H2O + Electron-transferring flavoprotein <=> Dimethylamine + Formaldehyde + Reduced electron-transferring flavoprotein (R02511, EC 1.5.8.2). Catalysed by dimethylamine/trimethylamine dehydrogenase: AZKH_p0217.
  D-Gluconic acid => 6-Phospho-D-gluconate. ATP + D-Gluconic acid <=> ADP + 6-Phospho-D-gluconate (R01737, EC 2.7.1.12). Catalysed by gluconokinase: AZKH_1728.
  Formaldehyde => Formate. Formaldehyde + NAD+ + H2O <=> Formate + NADH + H+ (R00604, EC 1.2.1.46). Catalysed by glutathione-independent formaldehyde dehydrogenase: fdhA (AZKH_p0512).
  Formaldehyde => 5,10-Methylenetetrahydromethanopterin. 5,6,7,8-Tetrahydromethanopterin + Formaldehyde <=> 5,10-Methylenetetrahydromethanopterin + H2O (R08058, EC 4.2.1.147). Catalysed by 5,6,7,8-tetrahydromethanopterin hydro-lyase: fae (AZKH_p0238), fae (AZKH_p0270).
  Links beta-D-Glucose and D-Glucono-1,5-lactone. beta-D-Glucose + NAD+ <=> D-Glucono-1,5-lactone + NADH + H+ (R01520, EC 1.1.1.47). Catalysed by glucose 1-dehydrogenase: AZKH_p0493.
  Links beta-D-Glucose and D-Glucono-1,5-lactone. beta-D-Glucose + NADP+ <=> D-Glucono-1,5-lactone + NADPH + H+ (R01521, EC 1.1.1.47). Catalysed by glucose 1-dehydrogenase: AZKH_p0493.

[Modules complete in this genome]
  Serine biosynthesis, glycerate-3P => serine (M00020)
  Cysteine biosynthesis, serine => cysteine (M00021)
  Citrate cycle, first carbon oxidation, oxaloacetate => 2-oxoglutarate (M00010)
  Citrate cycle, second carbon oxidation, 2-oxoglutarate => oxaloacetate (M00011)
  Glyoxylate cycle (M00012)
  Glycolysis, core module involving three-carbon compounds (M00002)
  PRPP biosynthesis, ribose-5P => PRPP (M00005)
  Glycolysis (Embden-Meyerhof pathway), glucose => pyruvate (M00001)
  Pentose phosphate pathway, non-oxidative phase, fructose-6P => ribose-5P (M00007)
  Entner-Doudoroff pathway, glucose-6P => glyceraldehyde-3P + pyruvate (M00008)
  Citrate cycle (TCA cycle, Krebs cycle) (M00009)
  Glycine cleavage system (M00621)
  Phosphate acetyltransferase-acetate kinase pathway, acetyl-CoA => acetate (M00579)
  CAM (Crassulacean acid metabolism), dark (M00168)
  Pyruvate oxidation, pyruvate => acetyl-CoA (M00307)
  Reductive pentose phosphate cycle (Calvin cycle) (M00165)
